Biosynthesis of vancomycin group antibiotics in Nitrosococcus oceani (strain ATCC 19707 / NCIMB 11848)
Subsystem of Path2Models BMID000000140901, a genome-scale metabolic model of Nitrosococcus oceani (strain ATCC 19707 / NCIMB 11848). It holds 1 reaction and 2 genes.
The model assigns no subsystems; reactions are grouped by the KEGG pathway of their KEGG reaction, so a group may be only a fragment of its pathway. Arrows are two-way because the pipeline did not curate directions.

- H2O + dTDP-4-dehydro-6-deoxy-alpha-D-glucose <=> dTDP-alpha-D-glucose in the intracellular. dTDPglucose 4,6-hydro-lyase (EC 4.2.1.46), encoded by Noc_0773 or MetaCyc_GCI3_780_MONOMER.